A KEGG organism pathway
Organism: Bacillus anthracis Sterne (Prokaryotes > Bacteria > Bacilli > Bacillus)
The steps and any description are KEGG's general ones. This genome's genes are matched to them by orthology.

Reaction sequence 1
Step 1: alpha-D-Glucose => alpha-D-Glucose 6-phosphate. ATP + alpha-D-Glucose <=> ADP + alpha-D-Glucose 6-phosphate (R01786, EC 2.7.1.2). Catalysed by glucokinase: BAS4165.
Step 2: alpha-D-Glucose 6-phosphate <=> D-Fructose 6-phosphate (R13199, EC 5.3.1.9). Catalysed by glucose-6-phosphate isomerase: BAS4767.
Step 3: D-Fructose 6-phosphate => D-Fructose 1,6-bisphosphate. ATP + D-Fructose 6-phosphate <=> ADP + D-Fructose 1,6-bisphosphate (R00756, EC 2.7.1.11). Catalysed by 6-phosphofructokinase 1: BAS4493.
Step 4: D-Fructose 1,6-bisphosphate <=> Glycerone phosphate + D-Glyceraldehyde 3-phosphate (R01068, EC 4.1.2.13). Catalysed by fructose-bisphosphate aldolase, class II: BAS2337, BAS5184.
Step 5: Glycerone phosphate <=> D-Glyceraldehyde 3-phosphate. D-Glyceraldehyde 3-phosphate <=> Glycerone phosphate (R01015, EC 5.3.1.1). Catalysed by triosephosphate isomerase (TIM): BAS4987.
Step 6: D-Glyceraldehyde 3-phosphate <=> 3-Phospho-D-glyceroyl phosphate. D-Glyceraldehyde 3-phosphate + Orthophosphate + NAD+ <=> 3-Phospho-D-glyceroyl phosphate + NADH + H+ (R01061, EC 1.2.1.12, 1.2.1.59). Catalysed by glyceraldehyde 3-phosphate dehydrogenase (phosphorylating): BAS4989; glyceraldehyde-3-phosphate dehydrogenase (NAD(P)+) (phosphorylating): BAS4478. Alternatively: D-Glyceraldehyde 3-phosphate + Orthophosphate + NADP+ <=> 3-Phospho-D-glyceroyl phosphate + NADPH + H+ (R01063, EC 1.2.1.59). Catalysed by glyceraldehyde-3-phosphate dehydrogenase (NAD(P)+) (phosphorylating): BAS4478.
Step 7: 3-Phospho-D-glyceroyl phosphate <=> 3-Phospho-D-glycerate. ATP + 3-Phospho-D-glycerate <=> ADP + 3-Phospho-D-glyceroyl phosphate (R01512, EC 2.7.2.3). Catalysed by phosphoglycerate kinase: BAS4988.
Step 8: 3-Phospho-D-glycerate <=> 2-Phospho-D-glycerate. 2-Phospho-D-glycerate <=> 3-Phospho-D-glycerate (R01518, EC 5.4.2.11, 5.4.2.12). Catalysed by 2,3-bisphosphoglycerate-dependent phosphoglycerate mutase: BAS1619, BAS1929, BAS2313, BAS3591, BAS4837; 2,3-bisphosphoglycerate-independent phosphoglycerate mutase: BAS4986.
Step 9: 2-Phospho-D-glycerate <=> Phosphoenolpyruvate. 2-Phospho-D-glycerate <=> Phosphoenolpyruvate + H2O (R00658, EC 4.2.1.11). Catalysed by enolase 1/2/3: BAS4985.
Step 10: Phosphoenolpyruvate => Pyruvate. ATP + Pyruvate <=> ADP + Phosphoenolpyruvate (R00200, EC 2.7.1.40). Catalysed by pyruvate kinase: BAS3136, BAS4492.

Reaction sequence 2
Step 1: Oxaloacetate => Phosphoenolpyruvate. ATP + Oxaloacetate <=> ADP + Phosphoenolpyruvate + CO2 (R00341, EC 4.1.1.49). Catalysed by phosphoenolpyruvate carboxykinase (ATP): BAS4661.
Step 2: Phosphoenolpyruvate <=> 2-Phospho-D-glycerate. Reaction R00658 (BAS4985), as in step 9 of reaction sequence 1.
Step 3: 2-Phospho-D-glycerate <=> 3-Phospho-D-glycerate. Reaction R01518 (BAS1619, BAS1929, BAS2313, BAS3591, BAS4837, BAS4986), as in step 8 of reaction sequence 1.
Step 4: 3-Phospho-D-glycerate <=> 3-Phospho-D-glyceroyl phosphate. Reaction R01512 (BAS4988), as in step 7 of reaction sequence 1.
Step 5: 3-Phospho-D-glyceroyl phosphate <=> D-Glyceraldehyde 3-phosphate. Reaction R01061 (BAS4989, BAS4478), as in step 6 of reaction sequence 1. Alternatively: Reaction R01063 (BAS4478), as in step 6 of reaction sequence 1.
Step 6: D-Glyceraldehyde 3-phosphate <=> Glycerone phosphate. Reaction R01015 (BAS4987), as in step 5 of reaction sequence 1.
Step 7: Glycerone phosphate + D-Glyceraldehyde 3-phosphate <=> D-Fructose 1,6-bisphosphate. Reaction R01068 (BAS2337, BAS5184), as in step 4 of reaction sequence 1.
Step 8: D-Fructose 1,6-bisphosphate => D-Fructose 6-phosphate. D-Fructose 1,6-bisphosphate + H2O <=> D-Fructose 6-phosphate + Orthophosphate (R00762, EC 3.1.3.11). Catalysed by fructose-1,6-bisphosphatase II: BAS4830, BAS5182.

Reaction sequence 3
Step 1: Pyruvate + Thiamin diphosphate => 2-(alpha-Hydroxyethyl)thiamine diphosphate. Pyruvate + Thiamin diphosphate <=> 2-(alpha-Hydroxyethyl)thiamine diphosphate + CO2 (R00014, EC 1.2.4.1). Catalysed by pyruvate dehydrogenase E1 component subunit alpha: BAS3883; pyruvate dehydrogenase E1 component subunit beta: BAS3882.
Step 2: 2-(alpha-Hydroxyethyl)thiamine diphosphate + Enzyme N6-(lipoyl)lysine <=> [Dihydrolipoyllysine-residue acetyltransferase] S-acetyldihydrolipoyllysine + Thiamin diphosphate (R03270, EC 1.2.4.1). Catalysed by pyruvate dehydrogenase E1 component subunit alpha: BAS3883; pyruvate dehydrogenase E1 component subunit beta: BAS3882.
Step 3: [Dihydrolipoyllysine-residue acetyltransferase] S-acetyldihydrolipoyllysine <=> Acetyl-CoA + Enzyme N6-(dihydrolipoyl)lysine. Acetyl-CoA + Enzyme N6-(dihydrolipoyl)lysine <=> CoA + [Dihydrolipoyllysine-residue acetyltransferase] S-acetyldihydrolipoyllysine (R02569, EC 2.3.1.12). Catalysed by pyruvate dehydrogenase E2 component (dihydrolipoyllysine-residue acetyltransferase): BAS2586, BAS3881.
  Alternative to steps 1-3: Pyruvate => Acetyl-CoA. Pyruvate + CoA + NAD+ <=> Acetyl-CoA + CO2 + NADH + H+ (R00209, EC 1.2.1.104). Catalysed by pyruvate dehydrogenase E1 component subunit alpha: BAS3883; pyruvate dehydrogenase E1 component subunit beta: BAS3882; dihydrolipoyl dehydrogenase: BAS2585, BAS3880, BAS4068; pyruvate dehydrogenase E2 component (dihydrolipoyllysine-residue acetyltransferase): BAS2586, BAS3881. Alternatively: 2 Reduced ferredoxin + Acetyl-CoA + CO2 + 2 H+ <=> 2 Oxidized ferredoxin + Pyruvate + CoA (R01196, EC 1.2.7.11). Catalysed by 2-oxoglutarate/2-oxoacid ferredoxin oxidoreductase subunit alpha: BAS3623; 2-oxoglutarate/2-oxoacid ferredoxin oxidoreductase subunit beta: BAS3622.
Step 4: Enzyme N6-(dihydrolipoyl)lysine <=> Enzyme N6-(lipoyl)lysine. Enzyme N6-(dihydrolipoyl)lysine + NAD+ <=> Enzyme N6-(lipoyl)lysine + NADH + H+ (R07618, EC 1.8.1.4). Catalysed by dihydrolipoyl dehydrogenase: BAS2585, BAS3880, BAS4068.

Further reactions
  beta-D-Glucose => beta-D-Glucose 6-phosphate. ATP + beta-D-Glucose <=> ADP + beta-D-Glucose 6-phosphate (R01600, EC 2.7.1.2). Catalysed by glucokinase: BAS4165.
  alpha-D-Glucose 6-phosphate <=> beta-D-Glucose 6-phosphate (R02739, EC 5.3.1.9). Catalysed by glucose-6-phosphate isomerase: BAS4767.
  alpha-D-Glucose 6-phosphate <=> beta-D-Fructose 6-phosphate (R02740, EC 5.3.1.9). Catalysed by glucose-6-phosphate isomerase: BAS4767.
  D-Glyceraldehyde 3-phosphate => 3-Phospho-D-glycerate. D-Glyceraldehyde 3-phosphate + NADP+ + H2O <=> 3-Phospho-D-glycerate + NADPH + H+ (R01058, EC 1.2.1.9). Catalysed by glyceraldehyde-3-phosphate dehydrogenase (NADP+): BAS0808.
  Acetate => Acetyl-CoA. ATP + Acetate + CoA <=> AMP + Diphosphate + Acetyl-CoA (R00235, EC 6.2.1.1). Catalysed by acetyl-CoA synthetase: BAS2376, BAS4543, BAS4560.
  Acetaldehyde <=> Acetate. Acetaldehyde + NAD+ + H2O <=> Acetate + NADH + H+ (R00710, EC 1.2.1.3). Catalysed by aldehyde dehydrogenase (NAD+): BAS1198, BAS2640, BAS3348.
  (S)-Lactate <=> Pyruvate. (S)-Lactate + NAD+ <=> Pyruvate + NADH + H+ (R00703, EC 1.1.1.27). Catalysed by L-lactate dehydrogenase: BAS1784, BAS4762, BAS4869.
  Ethanol <=> Acetaldehyde. Ethanol + NAD+ <=> Acetaldehyde + NADH + H+ (R00754, EC 1.1.1.1). Catalysed by alcohol dehydrogenase: BAS2066, BAS2412; S-(hydroxymethyl)glutathione dehydrogenase / alcohol dehydrogenase: BAS2912; acetaldehyde dehydrogenase / alcohol dehydrogenase: BAS4267; alcohol dehydrogenase, propanol-preferring: BAS2111.
  D-Glucose 1-phosphate <=> alpha-D-Glucose 6-phosphate (R00959, EC 5.4.2.2). Catalysed by phosphoglucomutase: BAS4790.
  D-Glucose => alpha-D-Glucose 6-phosphate. Protein N(pi)-phospho-L-histidine + D-Glucose <=> Protein histidine + alpha-D-Glucose 6-phosphate (R02738, EC 2.7.1.199). Catalysed by sugar PTS system EIIA component: BAS5169; glucose PTS system EIICBA or EIICB component: BAS3960.
  Salicin => Salicin 6-phosphate. Protein N(pi)-phospho-L-histidine + Salicin <=> Protein histidine + Salicin 6-phosphate (R04394, EC 2.7.1.-). Catalysed by sugar PTS system EIIA component: BAS5169.
  Salicin 6-phosphate => beta-D-Glucose 6-phosphate. Salicin 6-phosphate + H2O <=> Salicyl alcohol + beta-D-Glucose 6-phosphate (R05134, EC 3.2.1.86). Catalysed by 6-phospho-beta-glucosidase: BAS5056.
  Arbutin => Arbutin 6-phosphate. Protein N(pi)-phospho-L-histidine + Arbutin <=> Protein histidine + Arbutin 6-phosphate (R05132, EC 2.7.1.-). Catalysed by sugar PTS system EIIA component: BAS5169.
  Arbutin 6-phosphate => beta-D-Glucose 6-phosphate. Arbutin 6-phosphate + H2O <=> Hydroquinone + beta-D-Glucose 6-phosphate (R05133, EC 3.2.1.86). Catalysed by 6-phospho-beta-glucosidase: BAS5056.

Compounds on the reference map, across all species
Pyruvate; Acetyl-CoA; D-Glucose; Acetate; Oxaloacetate; Thiamin diphosphate; Phosphoenolpyruvate; Acetaldehyde; D-Fructose 6-phosphate; D-Glucose 1-phosphate; Glycerone phosphate; D-Glyceraldehyde 3-phosphate; (S)-Lactate; 3-Phospho-D-glycerate; beta-D-Glucose; 3-Phospho-D-glyceroyl phosphate; alpha-D-Glucose; D-Fructose 1,6-bisphosphate; Ethanol; 2-Phospho-D-glycerate; alpha-D-Glucose 6-phosphate; 2,3-Bisphospho-D-glycerate; beta-D-Glucose 6-phosphate; Salicin; 2-(alpha-Hydroxyethyl)thiamine diphosphate; Arbutin; Arbutin 6-phosphate; Salicin 6-phosphate; Enzyme N6-(lipoyl)lysine; Enzyme N6-(dihydrolipoyl)lysine; [Dihydrolipoyllysine-residue acetyltransferase] S-acetyldihydrolipoyllysine

The pathway described above: Glycolysis / Gluconeogenesis - Bacillus anthracis Sterne
KEGG pathway bat00010
Class: Metabolism > Carbohydrate metabolism

Glycolysis is the process of converting glucose into pyruvate and generating small amounts of ATP (energy) and NADH (reducing power). It is a central pathway that produces important precursor metabolites: six-carbon compounds of glucose-6P and fructose-6P and three-carbon compounds of glycerone-P, glyceraldehyde-3P, glycerate-3P, phosphoenolpyruvate, and pyruvate. Acetyl-CoA, another important precursor metabolite, is produced by oxidative decarboxylation of pyruvate. When the enzyme genes of this pathway are examined in completely sequenced genomes, the reaction steps of three-carbon compounds from glycerone-P to pyruvate form a conserved core module, which is found in almost all organisms and which sometimes contains operon structures in bacterial genomes. Gluconeogenesis is a synthesis pathway of glucose from noncarbohydrate precursors. It is essentially a reversal of glycolysis with minor variations of alternative paths.

Modules complete in this genome
  Glycolysis, core module involving three-carbon compounds (M00002)
  Gluconeogenesis, oxaloacetate => fructose-6P (M00003)
  Glycolysis (Embden-Meyerhof pathway), glucose => pyruvate (M00001)
  Pyruvate oxidation, pyruvate => acetyl-CoA (M00307)

Related pathways
  Citrate cycle (TCA cycle); Pentose phosphate pathway; Starch and sucrose metabolism; Pyruvate metabolism; Propanoate metabolism; Carbon fixation by Calvin cycle
